Path2Models BMID000000140548: genome-scale metabolic model of Staphylococcus pseudintermedius (strain HKU10-03)
Generated automatically from KEGG and MetaCyc with the SuBliMinaL Toolbox for the Path2Models project (PMID 24180668). The file also holds 1678 placeholder transport steps without genes, one for each metabolite, which are not listed.

The model has 1710 reactions, 3296 metabolites and 1269 genes. Metabolites by compartment: intracellular 1632, extracellular 1631, biomass 33.
The model assigns no subsystems; reactions are grouped by the KEGG pathway of their KEGG reaction, so a group may be only a fragment of its pathway. Arrows are two-way because the pipeline did not curate directions.

Subsystems (reactions, genes):
- Reactions with no subsystem: 681, 429
- Purine metabolism: 97, 106
- Pyrimidine metabolism: 74, 76
- Arginine and proline metabolism: 45, 58
- Pyruvate metabolism: 44, 67
- Fatty acid biosynthesis: 44, 14
- Glycolysis / Gluconeogenesis: 42, 68
- Amino sugar and nucleotide sugar metabolism: 34, 54
- Glycine, serine and threonine metabolism: 32, 61
- Cysteine and methionine metabolism: 31, 41
- Carbon fixation pathways in prokaryotes: 29, 52
- Phenylalanine, tyrosine and tryptophan biosynthesis: 29, 38
- One carbon pool by folate: 28, 24
- Methane metabolism: 27, 51
- Alanine, aspartate and glutamate metabolism: 27, 43
- Citrate cycle (TCA cycle): 26, 36
- Aminoacyl-tRNA biosynthesis: 26, 48
- Folate biosynthesis: 25, 29
- Pentose phosphate pathway: 24, 37
- Valine, leucine and isoleucine biosynthesis: 24, 23
- Galactose metabolism: 22, 29
- Butanoate metabolism: 22, 28
- Carbon fixation in photosynthetic organisms: 21, 34
- Glyoxylate and dicarboxylate metabolism: 21, 34
- Valine, leucine and isoleucine degradation: 20, 20
- Porphyrin and chlorophyll metabolism: 20, 29
- Pantothenate and CoA biosynthesis: 20, 33
- Glycerophospholipid metabolism: 20, 26
- Fatty acid degradation: 19, 11
- Lysine biosynthesis: 19, 29
- Nitrogen metabolism: 18, 26
- Peptidoglycan biosynthesis: 18, 25
- Histidine metabolism: 18, 29
- Starch and sucrose metabolism: 17, 20
- Terpenoid backbone biosynthesis: 17, 23
- Nicotinate and nicotinamide metabolism: 17, 16
- Fructose and mannose metabolism: 16, 26
- Biotin metabolism: 16, 15
- Ubiquinone and other terpenoid-quinone biosynthesis: 15, 18
- Glycerolipid metabolism: 15, 30
- Vitamin B6 metabolism: 15, 7
- Fatty acid elongation: 13, 4
- Thiamine metabolism: 12, 18
- Propanoate metabolism: 11, 15
- Tryptophan metabolism: 11, 13
- Tyrosine metabolism: 11, 9
- Riboflavin metabolism: 11, 11
- Ascorbate and aldarate metabolism: 10, 17
- Pentose and glucuronate interconversions: 9, 14
- Glutathione metabolism: 9, 10
- Lysine degradation: 9, 11
- Benzoate degradation: 9, 8
- Phenylalanine metabolism: 9, 10
- Selenocompound metabolism: 9, 9
- Biosynthesis of unsaturated fatty acids: 7, 6
- alpha-Linolenic acid metabolism: 7, 6
- Aminobenzoate degradation: 7, 4
- Inositol phosphate metabolism: 6, 6
- D-Glutamine and D-glutamate metabolism: 6, 16
- C5-Branched dibasic acid metabolism: 6, 12
- Steroid degradation: 6, 1
- Tropane, piperidine and pyridine alkaloid biosynthesis: 5, 7
- Cyanoamino acid metabolism: 4, 7
- Taurine and hypotaurine metabolism: 4, 12
- beta-Alanine metabolism: 4, 6
- Bisphenol degradation: 4, 1
- D-Alanine metabolism: 4, 11
- Streptomycin biosynthesis: 4, 5
- Chloroalkane and chloroalkene degradation: 4, 3
- Lipoic acid metabolism: 4, 6
- Xylene degradation: 4, 2
- Biosynthesis of siderophore group nonribosomal peptides: 3, 4
- Sulfur metabolism: 3, 7
- Glucosinolate biosynthesis: 3, 3
- Dioxin degradation: 3, 2
- D-Arginine and D-ornithine metabolism: 3, 1
- Sphingolipid metabolism: 3, 2
- Limonene and pinene degradation: 3, 3
- Chlorocyclohexane and chlorobenzene degradation: 3, 1
- Atrazine degradation: 2, 10
- Geraniol degradation: 2, 1
- Novobiocin biosynthesis: 2, 5
- Isoquinoline alkaloid biosynthesis: 2, 3
- Phosphonate and phosphinate metabolism: 2, 2
- Butirosin and neomycin biosynthesis: 2, 2
- Arachidonic acid metabolism: 2, 1
- Ether lipid metabolism: 2, 1
- Glycosphingolipid biosynthesis - ganglio series: 2, 1
- Glycosaminoglycan degradation: 2, 1
- Polycyclic aromatic hydrocarbon degradation: 2, 2
- Styrene degradation: 2, 2
- Naphthalene degradation: 2, 1
- Synthesis and degradation of ketone bodies: 1, 1
- Benzoxazinoid biosynthesis: 1, 3
- Tetracycline biosynthesis: 1, 6
- Aflatoxin biosynthesis: 1, 6
- Zeatin biosynthesis: 1, 1
- Penicillin and cephalosporin biosynthesis: 1, 1
- Stilbenoid, diarylheptanoid and gingerol biosynthesis: 1, 1
- Biosynthesis of ansamycins: 1, 1
- Ethylbenzene degradation: 1, 1
- Caprolactam degradation: 1, 2
- Primary bile acid biosynthesis: 1, 1
- Retinol metabolism: 1, 3
- Biosynthesis of type II polyketide products: 1, 1

Biomass reaction BIOMASS_REACTION: glycine + L-tyrosine zwitterion + L-aspartate(1-) + L-lysinium(1+) + L-threonine zwitterion + L-isoleucine zwitterion + L-leucine zwitterion + L-valine zwitterion + L-argininium(1+) + L-asparagine zwitterion + glutamate(1-) + L-glutamine zwitterion + L-proline + L-histidine zwitterion + L-alanine zwitterion + L-serine + L-cysteine zwitterion + L-methionine zwitterion + L-phenylalanine + L-tryptophan zwitterion + AMP + GMP(3-) + CMP + UMP(2-) + dAMP + dGMP(2-) + dCMP(2-) + dTMP + glycogen + ATP => ADP + phosphate + biomass